Phenylalanine metabolism in Listeria monocytogenes
Subsystem of Listeria_monocytogenes_SLCC_7179 (opencobra/cobratoolbox), a genome-scale metabolic model of Listeria monocytogenes. It holds 11 reactions and 15 genes.

1. 3-deoxy-D-arabino-heptulosonate 7-phosphate synthetase, EC 2.5.1.54
   D-Erythrose 4-phosphate + H2O + Phosphoenolpyruvate => 2-Dehydro-3-deoxy-D-arabino-heptonate 7-phosphate + phosphate  (cytosol)
   Genes: 879090.7.peg.1577

2. 3-dehydroquinate synthase, EC 4.2.3.4
   2-Dehydro-3-deoxy-D-arabino-heptonate 7-phosphate => 3-Dehydroquinate + phosphate  (cytosol)
   Genes: 879090.7.peg.1902

3. 3-dehydroquinate dehydratase, irreversible, EC 4.2.1.10
   3-Dehydroquinate => 3-Dehydroshikimate + H2O  (cytosol)
   Genes: 879090.7.peg.467

4. shikimate dehydrogenase, EC 1.1.1.25, 1.1.1.282
   3-Dehydroshikimate + H+ + NADPH <=> NADP+ + Shikimate  (cytosol)
   Genes: (879090.7.peg.466 or 879090.7.peg.2219) or 879090.7.peg.1465

5. shikimate kinase, EC 2.7.1.71
   ATP + Shikimate => ADP + H+ + Shikimate 5-phosphate  (cytosol)
   Genes: 879090.7.peg.1724

6. 3-phosphoshikimate 1-carboxyvinyltransferase, EC 2.5.1.19
   Phosphoenolpyruvate + Shikimate 5-phosphate <=> 5-O-(1-Carboxyvinyl)-3-phosphoshikimate + phosphate  (cytosol)
   Genes: 879090.7.peg.1898

7. chorismate synthase, EC 4.2.3.5
   5-O-(1-Carboxyvinyl)-3-phosphoshikimate => chorismate + phosphate  (cytosol)
   Genes: 879090.7.peg.1903

8. chorismate mutase, EC 5.4.99.5
   chorismate => Prephenate  (cytosol)
   Genes: 879090.7.peg.1577 or 879090.7.peg.1901

9. L-arogenate:2-oxoglutarate aminotransferase
   L-Arogenate + Oxaloacetate <=> L-aspartate(1-) + Prephenate  (cytosol)
   Genes: 879090.7.peg.1900 or 879090.7.peg.2289

10. prephenate dehydratase, EC 4.2.1.51, 4.2.1.91
   H+ + Prephenate => CO2 + H2O + keto-phenylpyruvate  (cytosol)
   Genes: 879090.7.peg.1513

11. Phenylalanine Transaminase, EC 2.6.1.1, 2.6.1.5, 2.6.1.57
   2-Oxoglutarate + L-phenylalanine <=> L-glutamate(1-) + keto-phenylpyruvate  (cytosol)
   Genes: 879090.3.peg.1903 or 879090.3.peg.2292

Genes: 879090.7.peg.1577, 879090.7.peg.1901, 879090.7.peg.1903, 879090.7.peg.1902, 879090.7.peg.467, 879090.7.peg.1900, 879090.7.peg.2289, 879090.3.peg.1903, 879090.3.peg.2292, 879090.7.peg.1513, 879090.7.peg.1898, 879090.7.peg.466, 879090.7.peg.2219, 879090.7.peg.1465, 879090.7.peg.1724